One subsystem of MegaModel for ASV00136;seqs=217325;samples=295 from 1 members (ModelSEED/MicrobiomeNotebooks), a genome-scale metabolic model of an organism or community that the file does not name: 6 reactions and 9 genes.
The model file names no subsystems; reactions are grouped by the subsystem or pathway that their identifiers have in BiGG, VMH, KEGG or MetaCyc, so a group may be only a fragment of its pathway.

- L-alanine <-> D-alanine in the cytosol. Alanine Racemase (EC 5.1.1.1), encoded by RBATCC27255_RS10050 or RBATCC27255_RS09620. Rhea 20252; KEGG R00401; MetaNetX MNXR95693.
- 2 D-alanine + ATP -> D-Alanyl-D-alanine + ADP + proton + hydrogenphosphate in the cytosol. D-alanine--D-alanine ligase (EC 6.3.2.4), no gene assigned. MetaNetX MNXR614.
- L-aspartate + ATP + L-glutamine + Water -> L-asparagine + AMP + L-glutamate + proton + Diphosphate in the cytosol. Asparagine Synthase (Glutamine-Hydrolysing) (EC 6.3.5.4), encoded by RBATCC27255_RS03220 or RBATCC27255_RS05845. Rhea 12231; KEGG R00578; MetaNetX MNXR96059.
- L-asparagine + Water -> L-aspartate + Ammonium in the cytosol. L-Asparagine Amidohydrolase / Cyanoamino Acid Metabolism / Nitrogen Metabolism Ec:3.5.1.1 Ec:3.5.1.38, encoded by RBATCC27255_RS09755. MetaNetX MNXR81754.
- O2 + L-aspartate + Water -> Hydrogen peroxide + Oxaloacetate + Ammonium in the cytosol. L-aspartate oxidase (EC 1.4.3.16), encoded by RBATCC27255_RS10160. MetaNetX MNXR81763.
- 2-Oxoglutarate + L-aspartate <-> L-glutamate + Oxaloacetate in the cytosol. Aspartate Transaminase (EC 2.6.1.1), encoded by RBATCC27255_RS06395 or RBATCC27255_RS06705 or RBATCC27255_RS08960. Rhea 21827; KEGG R00355; MetaNetX MNXR96079.

Genes: RBATCC27255_RS10050, RBATCC27255_RS09620, RBATCC27255_RS03220, RBATCC27255_RS05845, RBATCC27255_RS10160, RBATCC27255_RS06395, RBATCC27255_RS06705, RBATCC27255_RS08960, RBATCC27255_RS09755

Subsystem: Alanine and Aspartate Metabolism